Starch and sucrose metabolism in Lactobacillus acetotolerans
Subsystem of Lactobacillus acetotolerans strain UBA4926 (Tjmoutinho/Lactobacillus), a genome-scale metabolic model of Lactobacillus acetotolerans. It holds 8 reactions and 9 genes.
The model file names no subsystems; reactions are grouped by the subsystem or pathway that their identifiers have in BiGG, VMH, KEGG or MetaCyc, so a group may be only a fragment of its pathway.

reaction | equation | compartment | EC | gene rule | PMID
rxn01966_c: alpha,alpha-Trehalose:orthophosphate beta-D-glucosyltransferase | Phosphate + TRHL <=> D-Glucose + beta-D-Glucose 1-phosphate | cytosol | 2.4.1.64 | (1600_._14_._peg_._1403 or 1600_._14_._peg_._233) and 1600_._14_._peg_._1403 | -
rxn01132_c: Maltose:phosphate 1-beta-D-glucosyltransferase | Phosphate + Maltose <=> D-Glucose + beta-D-Glucose 1-phosphate | cytosol | 2.4.1.8 | (1600_._14_._peg_._1403 or 1600_._14_._peg_._233) and 1600_._14_._peg_._1403 | -
rxn00606_c: alpha,alpha-Trehalose-6-phosphate phosphoglucohydrolase | H2O + Trehalose 6-phosphate <=> D-Glucose + D-glucose-6-phosphate | cytosol | 3.2.1.122, 3.2.1.93 | 1600_._14_._peg_._1164 | -
rxn05746_c: Maltodextrin glucosidase (maltotriose) | H2O + Amylotriose <=> D-Glucose + Maltose | cytosol | 2.4.1.8, 3.2.1.20 | 1600_._14_._peg_._231 | -
rxn00022_c: maltose glucohydrolase | H2O + Maltose => 2 D-Glucose | cytosol | 3.2.1.20 | 1600_._14_._peg_._231 or 1600_._14_._peg_._1460 or 1600_._14_._peg_._770 | -
rxn01967_c: beta-D-Glucose 1-phosphate 1,6-phosphomutase | beta-D-Glucose 1-phosphate <=> beta-D-Glucose 6-phosphate | cytosol | 5.4.2.6 | 1600_._14_._peg_._234 or 1600_._14_._peg_._234 | -
rxn01215_c: 3-phospho-D-glyceroyl-phosphate:alpha-D-glucose-1-phosphate 6-phosphotransferase | H+ + Glucose-1-phosphate + 1,3-Bisphospho-D-glycerate <=> 3-Phosphoglycerate + alpha-D-glucose-1,6-biphosphate | cytosol | 2.7.1.106 | 1600_._14_._peg_._1346 | -
rxn00607_c: Maltose-6'-phosphate 6-phosphoglucohydrolase | H2O + maltose-6-phosphate => D-Glucose + D-glucose-6-phosphate | cytosol | 3.2.1.122 | 1600_._14_._peg_._237 | -